Cardiolipin Biosynthesis CL(22:5(7Z,10Z,13Z,16Z,19Z)/22:5(4Z,7Z,10Z,13Z,16Z)/14:0/18:4(6Z,9Z,12Z,15Z)) (SMP0254251)

Organism: Homo sapiens
Category: Metabolite Pathway / Metabolic

Description:
Cardiolipin (CL) is an important component of the inner mitochondrial membrane where it constitutes about 20% of the total lipid composition. It is essential for the optimal function of numerous enzymes that are involved in mitochondrial energy metabolism (Wikipedia). Cardiolipin biosynthesis occurs mainly in the mitochondria, but there also exists an alternative synthesis route for CDP-diacylglycerol that takes place in the endoplasmic reticulum. This second route may supplement this pathway. All membrane-localized enzymes are coloured dark green in the image. First, dihydroxyacetone phosphate (or glycerone phosphate) from glycolysis is used by the cytosolic enzyme glycerol-3-phosphate dehydrogenase [NAD(+)] to synthesize sn-glycerol 3-phosphate. Second, the mitochondrial outer membrane enzyme glycerol-3-phosphate acyltransferase esterifies an acyl-group to the sn-1 position of sn-glycerol 3-phosphate to form 1-acyl-sn-glycerol 3-phosphate (lysophosphatidic acid or LPA). Third, the enzyme 1-acyl-sn-glycerol-3-phosphate acyltransferase converts LPA into phosphatidic acid (PA or 1,2-diacyl-sn-glycerol 3-phosphate) by esterifying an acyl-group to the sn-2 position of the glycerol backbone. PA is then transferred to the inner mitochondrial membrane to continue cardiolipin synthesis. Fourth, magnesium-dependent phosphatidate cytidylyltransferase catalyzes the conversion of PA into CDP-diacylglycerol. Fifth, CDP-diacylglycerol--glycerol-3-phosphate 3-phosphatidyltransferase synthesizes phosphatidylglycerophosphate (PGP). Sixth, phosphatidylglycerophosphatase and protein-tyrosine phosphatase dephosphorylates PGP to form phosphatidylglycerol (PG). Last, cardiolipin synthase catalyzes the synthesis of cardiolipin by transferring a phosphatidyl group from a second CDP-diacylglycerol to PG. It requires a divalent metal cation cofactor.

References:
PMID 16678169, PMID 21173190, PMID 22409430, PMID 18238778, PMID 24549054, PMID 7772607, PMID 14702039, PMID 17974005